One subsystem of SRR9219868.asm1 (Gibbons-Lab/2021_microbiome_course_data), a genome-scale metabolic model of an organism or community that the file does not name: 282 reactions and 12 genes (part 1 of 2).
The model file names no subsystems; reactions are grouped by the subsystem or pathway that their identifiers have in BiGG, VMH, KEGG or MetaCyc, so a group may be only a fragment of its pathway.

1. (R)-Propane-1,2-diol transport via diffusion (extracellular to periplasm)
   (R)-Propane-1,2-diol [extracellular space] <=> (R)-Propane-1,2-diol [periplasm]
   Genes: k141_105_25 or k141_153_21 or k141_242_1 or k141_260_20

2. (S)-Propane-1,2-diol transport via diffusion (extracellular to periplasm)
   (S)-Propane-1,2-diol [extracellular space] <=> (S)-Propane-1,2-diol [periplasm]
   Genes: k141_105_25 or k141_153_21 or k141_242_1 or k141_260_20

3. 23cAMP transport via diffusion (extracellular to periplasm)
   2',3'-Cyclic AMP [extracellular space] <=> 2',3'-Cyclic AMP [periplasm]
   Genes: k141_105_25 or k141_137_68 or k141_153_21 or k141_242_1 or k141_260_20

4. 23cCMP transport via diffusion (extracellular to periplasm)
   2',3'-Cyclic CMP [extracellular space] <=> 2',3'-Cyclic CMP [periplasm]
   Genes: k141_105_25 or k141_137_68 or k141_153_21 or k141_242_1 or k141_260_20

5. 23cGMP transport via diffusion (extracellular to periplasm)
   2',3'-Cyclic GMP [extracellular space] <=> 2',3'-Cyclic GMP [periplasm]
   Genes: k141_105_25 or k141_137_68 or k141_153_21 or k141_242_1 or k141_260_20

6. 23cUMP transport via diffusion (extracellular to periplasm)
   2',3'-Cyclic UMP [extracellular space] <=> 2',3'-Cyclic UMP [periplasm]
   Genes: k141_105_25 or k141_137_68 or k141_153_21 or k141_242_1 or k141_260_20

7. 2,3-diaminopropionate transport via diffusion
   2,3-diaminopropionate [extracellular space] <=> 2,3-diaminopropionate [periplasm]
   Genes: k141_105_25 or k141_137_68 or k141_153_21 or k141_242_1 or k141_260_20

8. Meso-2,6-Diaminoheptanedioate transport via diffusion (extracellular to periplasm)
   Meso-2,6-Diaminoheptanedioate [extracellular space] <=> Meso-2,6-Diaminoheptanedioate [periplasm]
   Genes: k141_105_25 or k141_137_68 or k141_153_21 or k141_242_1 or k141_260_20

9. D Glycerate 2 phosphate transport via diffusion extracellular to periplasm
   D-Glycerate 2-phosphate [extracellular space] <=> D-Glycerate 2-phosphate [periplasm]
   Genes: k141_105_25 or k141_153_21 or k141_242_1 or k141_260_20

10. Dihydroxyphenylacetaldehyde transport via diffusion (extracellular to periplasm)
   3,4-Dihydroxyphenylacetaldehyde [extracellular space] <=> 3,4-Dihydroxyphenylacetaldehyde [periplasm]
   Genes: k141_105_25 or k141_137_68 or k141_153_21 or k141_242_1 or k141_260_20

11. 3AMP transport via diffusion (extracellular to periplasm)
   3 AMP [extracellular space] <=> 3 AMP [periplasm]
   Genes: k141_105_25 or k141_137_68 or k141_153_21 or k141_242_1 or k141_260_20

12. 3CMP transport via diffusion (extracellular to periplasm)
   3 CMP [extracellular space] <=> 3 CMP [periplasm]
   Genes: k141_105_25 or k141_137_68 or k141_153_21 or k141_242_1 or k141_260_20

13. 3GMP transport via diffusion (extracellular to periplasm)
   Guanosine 3 phosphate [extracellular space] <=> Guanosine 3 phosphate [periplasm]
   Genes: k141_105_25 or k141_137_68 or k141_153_21 or k141_242_1 or k141_260_20

14. LalaDgluMdap (tripeptide) transport via diffusion (extracellular to periplasm)
   L-alanine-D-glutamate-meso-2,6-diaminoheptanedioate [extracellular space] <=> L-alanine-D-glutamate-meso-2,6-diaminoheptanedioate [periplasm]
   Genes: k141_105_25 or k141_137_68 or k141_153_21 or k141_242_1 or k141_260_20

15. 3 Phospho D glycerate transport via diffusion extracellular to periplasm
   3-Phospho-D-glycerate [extracellular space] <=> 3-Phospho-D-glycerate [periplasm]
   Genes: k141_105_25 or k141_153_21 or k141_242_1 or k141_260_20

16. 3UMP transport via diffusion (extracellular to periplasm)
   3 UMP [extracellular space] <=> 3 UMP [periplasm]
   Genes: k141_105_25 or k141_137_68 or k141_153_21 or k141_242_1 or k141_260_20

17. 3 hydroxyphenylacetic acid transport via diffusion extracellular to periplasm
   3 Hydroxyphenylacetic acid C8H8O3 [extracellular space] <=> 3 Hydroxyphenylacetic acid C8H8O3 [periplasm]
   Genes: k141_105_25 or k141_153_21 or k141_242_1 or k141_260_20

18. 4-hydroxyphenylacetaldehyde transport via diffusion (extracellular to periplasm)
   4-Hydroxyphenylacetaldehyde [extracellular space] <=> 4-Hydroxyphenylacetaldehyde [periplasm]
   Genes: k141_105_25 or k141_137_68 or k141_153_21 or k141_242_1 or k141_260_20

19. LalaDgluMdapDala (pentapeptide) transport via diffusion (extracellular to periplasm)
   L-alanine-D-glutamate-meso-2,6-diaminoheptanedioate-D-alanine [extracellular space] <=> L-alanine-D-glutamate-meso-2,6-diaminoheptanedioate-D-alanine [periplasm]
   Genes: k141_105_25 or k141_137_68 or k141_153_21 or k141_242_1 or k141_260_20

20. 4 hydroxyphenylacetate transport via diffusion extracellular to periplasm
   4 Hydroxyphenylacetic acid C8H8O3 [extracellular space] <=> 4 Hydroxyphenylacetic acid C8H8O3 [periplasm]
   Genes: k141_105_25 or k141_153_21 or k141_242_1 or k141_260_20

21. 5-Dehydro-D-gluconate transport via diffusion (extracellular to periplasm)
   5-Dehydro-D-gluconate [extracellular space] <=> 5-Dehydro-D-gluconate [periplasm]
   Genes: k141_105_25 or k141_137_68 or k141_153_21 or k141_242_1 or k141_260_20

22. 5-Methylthio-D-ribose transport via proton diffusion (extracellular to periplasm)
   5-Methylthio-D-ribose [extracellular space] <=> 5-Methylthio-D-ribose [periplasm]
   Genes: k141_105_25 or k141_153_21 or k141_242_1 or k141_260_20

23. 4-aminobutyrate transport via diffusion (extracellular to periplasm)
   4-Aminobutanoate [extracellular space] <=> 4-Aminobutanoate [periplasm]
   Genes: k141_105_25 or k141_137_68 or k141_153_21 or k141_242_1 or k141_260_20

24. Acetoacetate transport via diffusion (extracellular to periplasm)
   Acetoacetate [extracellular space] <=> Acetoacetate [periplasm]
   Genes: k141_105_25 or k141_153_21 or k141_242_1 or k141_260_20

25. Acetaldehyde transport via diffusion (extracellular to periplasm)
   Acetaldehyde [extracellular space] <=> Acetaldehyde [periplasm]
   Genes: k141_105_25 or k141_137_68 or k141_153_21 or k141_242_1 or k141_260_20

26. N-acetyl-D-galactosamine 1-phosphate transport via diffusion (extracellular to periplasm)
   N-Acetyl-D-galactosamine 1-phosphate [extracellular space] <=> N-Acetyl-D-galactosamine 1-phosphate [periplasm]
   Genes: k141_105_25 or k141_137_68 or k141_153_21 or k141_242_1 or k141_260_20

27. N-acetyl-D-galactosamine transport via diffusion (extracellular to periplasm)
   N-Acetyl-D-galactosamine [extracellular space] <=> N-Acetyl-D-galactosamine [periplasm]
   Genes: k141_105_25 or k141_137_68 or k141_153_21 or k141_242_1 or k141_260_20

28. N-acetyl-D-glucosamine 1-phosphate transport via diffusion (extracellular to periplasm)
   N-Acetyl-D-glucosamine 1-phosphate [extracellular space] <=> N-Acetyl-D-glucosamine 1-phosphate [periplasm]
   Genes: k141_105_25 or k141_137_68 or k141_153_21 or k141_242_1 or k141_260_20

29. N-Acetyl-D-glucosamine transport via diffusion (extracellular to periplasm)
   N-Acetyl-D-glucosamine [extracellular space] <=> N-Acetyl-D-glucosamine [periplasm]
   Genes: k141_105_25 or k141_137_68 or k141_153_21 or k141_242_1 or k141_260_20

30. N-acetyl-D-mannosamine transport via diffusion (extracellular to periplasm)
   N-Acetyl-D-mannosamine [extracellular space] <=> N-Acetyl-D-mannosamine [periplasm]
   Genes: k141_105_25 or k141_137_68 or k141_153_21 or k141_242_1 or k141_260_20

31. N-acetylmuramate transport via diffusion (extracellular to periplasm)
   N-Acetylmuramate [extracellular space] => N-Acetylmuramate [periplasm]
   Genes: k141_105_25 or k141_137_68 or k141_153_21 or k141_242_1 or k141_260_20

32. Cisaconitat transport via diffusion extracellular to periplasm
   Cis-Aconitate [extracellular space] <=> Cis-Aconitate [periplasm]
   Genes: k141_105_25 or k141_153_21 or k141_242_1 or k141_260_20

33. O-Acetyl-L-serine transport via diffusion (extracellular to periplasm)
   O-Acetyl-L-serine [extracellular space] <=> O-Acetyl-L-serine [periplasm]
   Genes: k141_105_25 or k141_137_68 or k141_153_21 or k141_242_1 or k141_260_20

34. Acetate transport via diffusion (extracellular to periplasm)
   Acetate [extracellular space] <=> Acetate [periplasm]
   Genes: k141_105_25 or k141_137_68 or k141_153_21 or k141_242_1 or k141_260_20

35. Adenine transport via diffusion (extracellular to periplasm)
   Adenine [extracellular space] <=> Adenine [periplasm]
   Genes: k141_105_25 or k141_137_68 or k141_153_21 or k141_242_1 or k141_260_20

36. AEP transport via diffusion extracellular to periplasm
   2-Aminoethylphosphonate [extracellular space] <=> 2-Aminoethylphosphonate [periplasm]
   Genes: k141_105_25 or k141_153_21 or k141_242_1 or k141_260_20

37. Agmatine transport via diffusion (extracellular to periplasm)
   Agmatine [extracellular space] <=> Agmatine [periplasm]
   Genes: k141_105_25 or k141_137_68 or k141_153_21 or k141_242_1 or k141_260_20

38. Aminoimidazole riboside transport via diffusion extracellular to periplasm
   Aminoimidazole-riboside [extracellular space] <=> Aminoimidazole-riboside [periplasm]
   Genes: k141_105_25 or k141_153_21 or k141_242_1 or k141_260_20

39. Alpha-ketoglutarate transport via diffusion (extracellular to periplasm)
   2-Oxoglutarate [extracellular space] <=> 2-Oxoglutarate [periplasm]
   Genes: k141_105_25 or k141_137_68 or k141_153_21 or k141_242_1 or k141_260_20

40. D-alanyl-D-alanine (DalaDala) transport via diffusion (extracellular to periplasm)
   D-Alanyl-D-alanine [extracellular space] <=> D-Alanyl-D-alanine [periplasm]
   Genes: k141_105_25 or k141_137_68 or k141_153_21 or k141_242_1 or k141_260_20

41. L-alanine transport via diffusion (extracellular to periplasm)
   L-Alanine [extracellular space] <=> L-Alanine [periplasm]
   Genes: k141_105_25 or k141_137_68 or k141_153_21 or k141_242_1 or k141_260_20

42. Allantoin transport via diffusion (extracellular to periplasm)
   Allantoin [extracellular space] <=> Allantoin [periplasm]
   Genes: k141_105_25 or k141_153_21 or k141_242_1 or k141_260_20

43. Allose transport via diffusion (extracellular to periplasm)
   D-Allose [extracellular space] <=> D-Allose [periplasm]
   Genes: k141_105_25 or k141_137_68 or k141_153_21 or k141_242_1 or k141_260_20

44. AMP transport via diffusion (extracellular to periplasm)
   AMP [extracellular space] <=> AMP [periplasm]
   Genes: k141_105_25 or k141_137_68 or k141_153_21 or k141_242_1 or k141_260_20

45. GlcNAc-anhMurNAc transport via diffusion (extracellular to periplasm)
   N-Acetyl-D-glucosamine(anhydrous)N-Acetylmuramic acid [extracellular space] <=> N-Acetyl-D-glucosamine(anhydrous)N-Acetylmuramic acid [periplasm]
   Genes: k141_105_25 or k141_137_68 or k141_153_21 or k141_242_1 or k141_260_20

46. Arbutin transport via diffusion (extracellular to periplasm)
   Arbutin [extracellular space] => Arbutin [periplasm]
   Genes: k141_105_25 or k141_153_21 or k141_242_1 or k141_260_20

47. L-arabinose transport via diffusion (extracellular to periplasm)
   L-Arabinose [extracellular space] <=> L-Arabinose [periplasm]
   Genes: k141_105_25 or k141_137_68 or k141_153_21 or k141_242_1 or k141_260_20

48. L-arginine transport via diffusion (extracellular to periplasm)
   L-Arginine [extracellular space] <=> L-Arginine [periplasm]
   Genes: k141_105_25 or k141_137_68 or k141_153_21 or k141_242_1 or k141_260_20

49. L-ascorbate transport via diffusion (extracellular to periplasm)
   L-Ascorbate [extracellular space] <=> L-Ascorbate [periplasm]
   Genes: k141_105_25 or k141_137_68 or k141_153_21 or k141_242_1 or k141_260_20

50. L-asparagine transport via diffusion (extracellular to periplasm)
   L-Asparagine [extracellular space] <=> L-Asparagine [periplasm]
   Genes: k141_105_25 or k141_137_68 or k141_153_21 or k141_242_1 or k141_260_20

51. Arsenite transport via diffusion (extracellular to periplasm)
   Arsenite [extracellular space] <=> Arsenite [periplasm]
   Genes: k141_105_25 or k141_137_68 or k141_153_21 or k141_242_1 or k141_260_20

52. L-aspartate transport via diffusion (extracellular to periplasm)
   L-Aspartate [extracellular space] <=> L-Aspartate [periplasm]
   Genes: k141_105_25 or k141_137_68 or k141_153_21 or k141_242_1 or k141_260_20

53. Beta-alanine transport via diffusion (extracellular to periplasm)
   Beta-Alanine [extracellular space] <=> Beta-Alanine [periplasm]
   Genes: k141_105_25 or k141_137_68 or k141_153_21 or k141_242_1 or k141_260_20

54. Butanesulfonate transport via diffusion (extracellular to periplasm)
   Butanesulfonate [extracellular space] <=> Butanesulfonate [periplasm]
   Genes: k141_105_25 or k141_137_68 or k141_153_21 or k141_242_1 or k141_260_20

55. Butyrate transport via diffusion (extracellular to periplasm)
   Butyrate (n-C4:0) [extracellular space] <=> Butyrate (n-C4:0) [periplasm]
   Genes: k141_105_25 or k141_137_68 or k141_153_21 or k141_242_1 or k141_260_20

56. Calcium (Ca+2) transport via diffusion (extracellular to periplasm), EC 3.6.3.8
   Calcium [extracellular space] <=> Calcium [periplasm]
   Genes: k141_105_25 or k141_137_68 or k141_153_21 or k141_242_1 or k141_260_20

57. Cadmium (Cd+2) transport via diffusion (extracellular to periplasm)
   Cadmium [extracellular space] <=> Cadmium [periplasm]
   Genes: k141_105_25 or k141_137_68 or k141_153_21 or k141_242_1 or k141_260_20

58. L-Cysteinylglycine transport via diffusion (extracellular to periplasm)
   Cys Gly [extracellular space] <=> Cys Gly [periplasm]
   Genes: k141_105_25 or k141_137_68 or k141_153_21 or k141_242_1 or k141_260_20

59. Choline transport via diffusion (extracellular to periplasm)
   Choline [extracellular space] <=> Choline [periplasm]
   Genes: k141_105_25 or k141_137_68 or k141_153_21 or k141_242_1 or k141_260_20

60. Chitobiose transport via diffusion (extracellular to periplasm)
   N,N'-diacetylchitobiose [extracellular space] <=> N,N'-diacetylchitobiose [periplasm]
   Genes: k141_105_25 or k141_153_21 or k141_242_1 or k141_254_35 or k141_260_20

61. Citrate transport via diffusion (extracellular to periplasm)
   Citrate [extracellular space] <=> Citrate [periplasm]
   Genes: k141_105_25 or k141_153_21 or k141_242_1 or k141_260_20

62. Cellobiose transport transport via diffusion extracellular to periplasm
   Cellobiose [extracellular space] <=> Cellobiose [periplasm]
   Genes: k141_105_25 or k141_153_21 or k141_242_1 or k141_260_20

63. Chloride (Cl-1) transport via diffusion (extracellular to periplasm)
   Chloride [extracellular space] <=> Chloride [periplasm]
   Genes: k141_105_25 or k141_137_68 or k141_153_21 or k141_242_1 or k141_260_20

64. CMP transport via diffusion (extracellular to periplasm)
   CMP [extracellular space] <=> CMP [periplasm]
   Genes: k141_105_25 or k141_137_68 or k141_153_21 or k141_242_1 or k141_260_20

65. Chloramphenicol transport via diffusion (extracellular to periplasm)
   Chloramphenicol [extracellular space] <=> Chloramphenicol [periplasm]
   Genes: k141_105_25 or k141_153_21 or k141_242_1 or k141_260_20

66. CO2 transport via diffusion (extracellular to periplasm)
   CO2 [extracellular space] <=> CO2 [periplasm]
   Genes: k141_105_25 or k141_137_68 or k141_153_21 or k141_242_1 or k141_260_20 (can also be spontaneous)

67. Cobalt (Co+2) transport via diffusion (extracellular to periplasm)
   Co2+ [extracellular space] <=> Co2+ [periplasm]
   Genes: k141_105_25 or k141_137_68 or k141_153_21 or k141_242_1 or k141_260_20

68. L-carnitine transport via diffusion (extracellular to periplasm)
   L-Carnitine [extracellular space] <=> L-Carnitine [periplasm]
   Genes: k141_105_25 or k141_137_68 or k141_153_21 or k141_242_1 or k141_260_20

69. Cytosine transport via diffusion (extracellular to periplasm)
   Cytosine [extracellular space] <=> Cytosine [periplasm]
   Genes: k141_105_25 or k141_137_68 or k141_153_21 or k141_242_1 or k141_260_20

70. Copper (Cu+2) transport via diffusion (extracellular to periplasm)
   Copper [extracellular space] <=> Copper [periplasm]
   Genes: k141_105_25 or k141_137_68 or k141_153_21 or k141_242_1 or k141_260_20

71. Copper (Cu+1) transport via diffusion (extracellular to periplasm)
   Cu+ [extracellular space] <=> Cu+ [periplasm]
   Genes: k141_105_25 or k141_137_68 or k141_153_21 or k141_242_1 or k141_260_20

72. Cyanide transport via diffusion (extracellular to periplasm)
   Hydrogen cyanide [extracellular space] <=> Hydrogen cyanide [periplasm]
   Genes: k141_105_25 or k141_137_68 or k141_153_21 or k141_242_1 or k141_260_20

73. Cyanate transport via diffusion (extracellular to periplasm)
   Cyanate [extracellular space] <=> Cyanate [periplasm]
   Genes: k141_105_25 or k141_137_68 or k141_153_21 or k141_242_1 or k141_260_20

74. D-cysteine transport via diffusion (extracellular to periplasm)
   D-Cysteine [extracellular space] <=> D-Cysteine [periplasm]
   Genes: k141_105_25 or k141_137_68 or k141_153_21 or k141_242_1 or k141_260_20

75. L-cysteine transport via diffusion (extracellular to periplasm)
   L-Cysteine [extracellular space] <=> L-Cysteine [periplasm]
   Genes: k141_105_25 or k141_137_68 or k141_153_21 or k141_242_1 or k141_260_20

76. Cytidine transport via diffusion (extracellular to periplasm)
   Cytidine [extracellular space] <=> Cytidine [periplasm]
   Genes: k141_105_25 or k141_137_68 or k141_153_21 or k141_242_1 or k141_260_20

77. D-Alanine transport via diffusion (extracellular to periplasm)
   D-Alanine [extracellular space] <=> D-Alanine [periplasm]
   Genes: k141_105_25 or k141_137_68 or k141_153_21 or k141_242_1 or k141_260_20

78. DAMP transport via diffusion (extracellular to periplasm)
   DAMP [extracellular space] <=> DAMP [periplasm]
   Genes: k141_105_25 or k141_137_68 or k141_153_21 or k141_242_1 or k141_260_20

79. 1,5-Diaminopentane transport via diffusion (extracellular to periplasm)
   1,5-Diaminopentane [extracellular space] <=> 1,5-Diaminopentane [periplasm]
   Genes: k141_105_25 or k141_137_68 or k141_153_21 or k141_242_1 or k141_260_20

80. D-arabinose transport via diffusion (extracellular to periplasm)
   D Arabinose [extracellular space] <=> D Arabinose [periplasm]
   Genes: k141_105_25 or k141_153_21 or k141_242_1 or k141_260_20

81. Decanoate transport via diffusion (extracellular to periplasm)
   Decanoate (n-C10:0) [extracellular space] <=> Decanoate (n-C10:0) [periplasm]
   Genes: k141_105_25 or k141_137_68 or k141_153_21 or k141_242_1 or k141_260_20

82. DCMP transport via diffusion (extracellular to periplasm)
   DCMP [extracellular space] <=> DCMP [periplasm]
   Genes: k141_105_25 or k141_137_68 or k141_153_21 or k141_242_1 or k141_260_20

83. 2-dehydro-3-deoxy-D-gluconate transport via diffusion (extracellular to periplasm)
   2-Dehydro-3-deoxy-D-gluconate [extracellular space] <=> 2-Dehydro-3-deoxy-D-gluconate [periplasm]
   Genes: k141_105_25 or k141_137_68 or k141_153_21 or k141_242_1 or k141_260_20

84. DGMP transport via diffusion (extracellular to periplasm)
   DGMP [extracellular space] <=> DGMP [periplasm]
   Genes: k141_105_25 or k141_137_68 or k141_153_21 or k141_242_1 or k141_260_20

85. Deoxyguanosine transport via diffusion (extracellular to periplasm)
   Deoxyguanosine [extracellular space] <=> Deoxyguanosine [periplasm]
   Genes: k141_105_25 or k141_137_68 or k141_153_21 or k141_242_1 or k141_260_20

86. Dihydroxyacetone transport via diffusion (extracellular to periplasm)
   Dihydroxyacetone [extracellular space] <=> Dihydroxyacetone [periplasm]
   Genes: k141_105_25 or k141_137_68 or k141_153_21 or k141_242_1 or k141_260_20

87. DIMP transport via diffusion (extracellular to periplasm)
   DIMP C10H12N4O7P [extracellular space] <=> DIMP C10H12N4O7P [periplasm]
   Genes: k141_105_25 or k141_137_68 or k141_153_21 or k141_242_1 or k141_260_20

88. Deoxyinosine transport via diffusion (extracellular to periplasm)
   Deoxyinosine [extracellular space] <=> Deoxyinosine [periplasm]
   Genes: k141_105_25 or k141_137_68 or k141_153_21 or k141_242_1 or k141_260_20

89. Dimethyl sulfoxide transport via diffusion (extracellular to periplasm)
   Dimethyl sulfoxide [extracellular space] <=> Dimethyl sulfoxide [periplasm]
   Genes: k141_105_25 or k141_137_68 or k141_153_21 or k141_242_1 or k141_260_20

90. Dimethyl sulfide transport via diffusion (extracellular to periplasm)
   Dimethyl sulfide [extracellular space] <=> Dimethyl sulfide [periplasm]
   Genes: k141_105_25 or k141_137_68 or k141_153_21 or k141_242_1 or k141_260_20

91. Dopamine transport via diffusion (extracellular to periplasm)
   Dopamine [extracellular space] <=> Dopamine [periplasm]
   Genes: k141_105_25 or k141_137_68 or k141_153_21 or k141_242_1 or k141_260_20

92. Doxorubicin transport via diffusion (extracellular to periplasm)
   Doxorubicin [extracellular space] <=> Doxorubicin [periplasm]
   Genes: k141_105_25 or k141_153_21 or k141_242_1 or k141_260_20

93. Deoxyribose transport via diffusion extracellular to periplasm
   Deoxyribose [extracellular space] <=> Deoxyribose [periplasm]
   Genes: k141_105_25 or k141_153_21 or k141_242_1 or k141_260_20

94. D-serine transport via diffusion (extracellular to periplasm)
   D-Serine [extracellular space] <=> D-Serine [periplasm]
   Genes: k141_105_25 or k141_137_68 or k141_153_21 or k141_242_1 or k141_260_20

95. DTMP transport via diffusion (extracellular to periplasm)
   DTMP [extracellular space] <=> DTMP [periplasm]
   Genes: k141_105_25 or k141_137_68 or k141_153_21 or k141_242_1 or k141_260_20

96. DUMP transport via diffusion (extracellular to periplasm)
   DUMP [extracellular space] <=> DUMP [periplasm]
   Genes: k141_105_25 or k141_137_68 or k141_153_21 or k141_242_1 or k141_260_20

97. D-lactate transport via diffusion (extracellular to periplasm)
   D-Lactate [extracellular space] <=> D-Lactate [periplasm]
   Genes: k141_105_25 or k141_137_68 or k141_153_21 or k141_242_1 or k141_260_20

98. Ethanolamine transport via diffusion (extracellular)
   Ethanolamine [extracellular space] <=> Ethanolamine [periplasm]
   Genes: k141_105_25 or k141_137_68 or k141_153_21 or k141_242_1 or k141_260_20

99. Ethanesulfonate transport via diffusion (extracellular to periplasm)
   Ethanesulfonate [extracellular space] <=> Ethanesulfonate [periplasm]
   Genes: k141_105_25 or k141_137_68 or k141_153_21 or k141_242_1 or k141_260_20

100. Ethanol transport via diffusion (extracellular to periplasm)
   Ethanol [extracellular space] <=> Ethanol [periplasm]
   Genes: k141_105_25 or k141_137_68 or k141_153_21 or k141_242_1 or k141_260_20

101. Fructose 6-phosphate transport via diffusion (extracellular to periplasm)
   D-Fructose 6-phosphate [extracellular space] <=> D-Fructose 6-phosphate [periplasm]
   Genes: k141_105_25 or k141_137_68 or k141_153_21 or k141_242_1 or k141_260_20

102. Formaldehyde transport via diffusion (extracellular to periplasm)
   Formaldehyde [extracellular space] <=> Formaldehyde [periplasm]
   Genes: k141_105_25 or k141_137_68 or k141_153_21 or k141_242_1 or k141_260_20

103. Iron (II) transport via diffusion (extracellular to periplasm)
   Fe2+ [extracellular space] <=> Fe2+ [periplasm]
   Genes: k141_105_25 or k141_137_68 or k141_153_21 or k141_195_68 or k141_242_1 or k141_260_20

104. Iron (III) transport via diffusion (extracellular to periplasm)
   Iron (Fe3+) [extracellular space] <=> Iron (Fe3+) [periplasm]
   Genes: k141_105_25 or k141_137_68 or k141_153_21 or k141_242_1 or k141_260_20

105. Formamide transport via diffusion extracellular to periplasm
   Formamide [extracellular space] <=> Formamide [periplasm]
   Genes: k141_105_25 or k141_153_21 or k141_242_1 or k141_260_20

106. Formate transport via diffusion (extracellular to periplasm)
   Formate [extracellular space] <=> Formate [periplasm]
   Genes: k141_105_25 or k141_137_68 or k141_153_21 or k141_242_1 or k141_260_20

107. D-fructuronate transport via diffusion (extracellular)
   D-Fructuronate [extracellular space] <=> D-Fructuronate [periplasm]
   Genes: k141_105_25 or k141_137_68 or k141_153_21 or k141_242_1 or k141_260_20

108. D-fructose transport via diffusion (extracellular to periplasm)
   D-Fructose [extracellular space] <=> D-Fructose [periplasm]
   Genes: k141_105_25 or k141_137_68 or k141_153_21 or k141_242_1 or k141_260_20

109. L-fucose transport via diffusion (extracellular to periplasm)
   L-Fucose [extracellular space] <=> L-Fucose [periplasm]
   Genes: k141_105_25 or k141_137_68 or k141_153_21 or k141_242_1 or k141_260_20

110. Fumarate transport via diffusion (extracellular to periplasm)
   Fumarate [extracellular space] <=> Fumarate [periplasm]
   Genes: k141_105_25 or k141_137_68 or k141_153_21 or k141_242_1 or k141_260_20

111. Fusidic acid transport via diffusion (extracellular to periplasm)
   Fusidic acid [extracellular space] <=> Fusidic acid [periplasm]
   Genes: k141_105_25 or k141_153_21 or k141_242_1 or k141_260_20

112. D-glucose 1-phosphate transport via diffusion
   D-Glucose 1-phosphate [extracellular space] <=> D-Glucose 1-phosphate [periplasm]
   Genes: k141_105_25 or k141_137_68 or k141_153_21 or k141_242_1 or k141_260_20

113. Glycero-3-phosphocholine transport via diffusion (extracellular to periplasm)
   Sn-Glycero-3-phosphocholine [extracellular space] <=> Sn-Glycero-3-phosphocholine [periplasm]
   Genes: k141_105_25 or k141_137_68 or k141_153_21 or k141_242_1 or k141_260_20

114. Glycero-3-phosphoethanolamine transport via diffusion (extracellular to periplasm)
   Sn-Glycero-3-phosphoethanolamine [extracellular space] <=> Sn-Glycero-3-phosphoethanolamine [periplasm]
   Genes: k141_105_25 or k141_137_68 or k141_153_21 or k141_242_1 or k141_260_20

115. Glycerophoglycerol transport via diffusion (extracellular to periplasm)
   Glycerophosphoglycerol [extracellular space] <=> Glycerophosphoglycerol [periplasm]
   Genes: k141_105_25 or k141_137_68 or k141_153_21 or k141_242_1 or k141_260_20

116. Glycero-3-phospho-1-inositol transport via diffusion (extracellular to periplasm)
   Sn-Glycero-3-phospho-1-inositol [extracellular space] <=> Sn-Glycero-3-phospho-1-inositol [periplasm]
   Genes: k141_105_25 or k141_137_68 or k141_153_21 or k141_242_1 or k141_260_20

117. Glycerophosphserine transport via diffusion (extracellular to periplasm)
   Glycerophosphoserine [extracellular space] <=> Glycerophosphoserine [periplasm]
   Genes: k141_105_25 or k141_137_68 or k141_153_21 or k141_242_1 or k141_260_20

118. Glucose 6-phosphate transport via diffusion (extracellular to periplasm)
   D-Glucose 6-phosphate [extracellular space] <=> D-Glucose 6-phosphate [periplasm]
   Genes: k141_105_25 or k141_137_68 or k141_153_21 or k141_242_1 or k141_260_20

119. D-galactose 1-phosphate transport via diffusion (extracellular to periplasm)
   Alpha-D-Galactose 1-phosphate [extracellular space] <=> Alpha-D-Galactose 1-phosphate [periplasm]
   Genes: k141_105_25 or k141_137_68 or k141_153_21 or k141_242_1 or k141_260_20

120. D Galactosamine transport transport via diffusion extracellular to periplasm
   D Galactosamine C6H13NO5 [extracellular space] <=> D Galactosamine C6H13NO5 [periplasm]
   Genes: k141_105_25 or k141_153_21 or k141_242_1 or k141_260_20

121. Beta D-galactose transport via diffusion (extracellular to periplasm)
   Beta D-Galactose [extracellular space] <=> Beta D-Galactose [periplasm]
   Genes: k141_105_25 or k141_137_68 or k141_153_21 or k141_242_1 or k141_260_20

122. L-galactonate transport via diffusion (extracellular to periplasm)
   L-Galactonate [extracellular space] <=> L-Galactonate [periplasm]
   Genes: k141_105_25 or k141_137_68 or k141_153_21 or k141_242_1 or k141_260_20

123. D-galactonate transport via diffusion (extracellular to periplasm)
   D-Galactonate [extracellular space] <=> D-Galactonate [periplasm]
   Genes: k141_105_25 or k141_137_68 or k141_153_21 or k141_242_1 or k141_260_20

124. D-galactarte transport via diffusion (extracellular to periplasm)
   D-Galactarate [extracellular space] <=> D-Galactarate [periplasm]
   Genes: k141_105_25 or k141_137_68 or k141_153_21 or k141_242_1 or k141_260_20

125. Galactitol transport via diffusion (extracellular to periplasm)
   Galactitol [extracellular space] <=> Galactitol [periplasm]
   Genes: k141_105_25 or k141_137_68 or k141_153_21 or k141_242_1 or k141_260_20

126. D-galacturonate transport via diffusion (extracellular to periplasm)
   D-Galacturonate [extracellular space] <=> D-Galacturonate [periplasm]
   Genes: k141_105_25 or k141_137_68 or k141_153_21 or k141_242_1 or k141_260_20

127. D-galactose transport via diffusion (extracellular to periplasm)
   D-Galactose [extracellular space] <=> D-Galactose [periplasm]
   Genes: k141_105_25 or k141_137_68 or k141_153_21 or k141_242_1 or k141_260_20

128. D-glucosamine 6-phosphate transport via diffusion (extracellular to periplasm)
   D-Glucosamine 6-phosphate [extracellular space] <=> D-Glucosamine 6-phosphate [periplasm]
   Genes: k141_105_25 or k141_137_68 or k141_153_21 or k141_242_1 or k141_260_20

129. D-glucosamine transport via diffusion (extracellular to periplasm)
   D-Glucosamine [extracellular space] <=> D-Glucosamine [periplasm]
   Genes: k141_105_25 or k141_137_68 or k141_153_21 or k141_242_1 or k141_260_20

130. Gamma-butyrobetaine transport via diffusion (extracellular to periplasm)
   Gamma-butyrobetaine [extracellular space] <=> Gamma-butyrobetaine [periplasm]
   Genes: k141_105_25 or k141_153_21 or k141_242_1 or k141_260_20

131. GDP transport via diffusion (extracellular to periplasm)
   GDP [extracellular space] <=> GDP [periplasm]
   Genes: k141_105_25 or k141_137_68 or k141_153_21 or k141_242_1 or k141_260_20

132. D-gluconate transport via diffusion (extracellular to periplasm)
   D-Gluconate [extracellular space] <=> D-Gluconate [periplasm]
   Genes: k141_105_25 or k141_137_68 or k141_153_21 or k141_242_1 or k141_260_20

133. D-glucarate transport via diffusion (extracellular to periplasm)
   D-Glucarate [extracellular space] <=> D-Glucarate [periplasm]
   Genes: k141_105_25 or k141_137_68 or k141_153_21 or k141_242_1 or k141_260_20

134. D-glucuronate 1-phosphate transport via diffusion (extracellular to periplasm)
   D-Glucuronate 1-phosphate [extracellular space] <=> D-Glucuronate 1-phosphate [periplasm]
   Genes: k141_105_25 or k141_137_68 or k141_153_21 or k141_242_1 or k141_260_20

135. D-glucuronat transport via diffusion (extracellular to periplasm)
   D-Glucuronate [extracellular space] <=> D-Glucuronate [periplasm]
   Genes: k141_105_25 or k141_137_68 or k141_153_21 or k141_242_1 or k141_260_20

136. Glucose transport via diffusion (extracellular to periplasm)
   D-Glucose [extracellular space] <=> D-Glucose [periplasm]
   Genes: k141_105_25 or k141_153_21 or k141_242_1 or k141_260_20

137. L-glutamine transport via diffusion (extracellular to periplasm)
   L-Glutamine [extracellular space] <=> L-Glutamine [periplasm]
   Genes: k141_105_25 or k141_137_68 or k141_153_21 or k141_242_1 or k141_260_20

138. L-glutamate transport via diffusion (extracellular to periplasm)
   L-Glutamate [extracellular space] <=> L-Glutamate [periplasm]
   Genes: k141_105_25 or k141_137_68 or k141_153_21 or k141_242_1 or k141_260_20

139. Glyceraldehyde transport via diffusion (extracellular to periplasm)
   D-Glyceraldehyde [extracellular space] <=> D-Glyceraldehyde [periplasm]
   Genes: k141_105_25 or k141_137_68 or k141_153_21 or k141_242_1 or k141_260_20

Subsystem: Transport, Outer Membrane Porin